One subsystem of akk_GCF_000020225.1 (Zhangjyfree/fast-mic-manuscript), a genome-scale metabolic model of an organism or community that the file does not name: 3 reactions.

1. L-Leucine:2-oxoglutarate aminotransferase, EC 2.6.1.42
   2-Oxoglutarate + L-Leucine <=> L-Glutamate + 4MOP  (cytosol)

2. L-Valine:2-oxoglutarate aminotransferase, EC 2.6.1.42
   2-Oxoglutarate + L-Valine <=> L-Glutamate + 3-Methyl-2-oxobutanoate  (cytosol)

3. L-Isoleucine:2-oxoglutarate aminotransferase, EC 2.6.1.42
   2-Oxoglutarate + L-Isoleucine <=> L-Glutamate + 3MOP  (cytosol)

Subsystem: PWY-8184